# Cysteine and methionine metabolism - Acinetobacter sp. ASP199
KEGG pathway acaq00270
Organism: Acinetobacter sp. ASP199 (Prokaryotes > Bacteria > other Gammaproteobacteria > Acinetobacter)
Genes are placed on KEGG's reference pathway by orthology. The organism may not use every step.
Only part of this genome's gene assignments is listed here.
Class: Metabolism > Amino acid metabolism

Cysteine biosynthesis, serine => cysteine (module M00021, complete in this genome)
1) L-Serine <=> O-Acetyl-L-serine. L-Serine + Acetyl-CoA <=> O-Acetyl-L-serine + CoA (R00586, EC 2.3.1.30). Catalysed by serine O-acetyltransferase: cysE (IHE35_05770).
2) O-Acetyl-L-serine + Hydrogen sulfide => L-Cysteine. O-Acetyl-L-serine + Hydrogen sulfide <=> L-Cysteine + Acetate (R00897, EC 2.5.1.47). Catalysed by cysteine synthase: cysK (IHE35_07415).

Further reactions
* 4-Phospho-L-aspartate => L-Aspartate 4-semialdehyde. L-Aspartate 4-semialdehyde + Orthophosphate + NADP+ <=> 4-Phospho-L-aspartate + NADPH + H+ (R02291, EC 1.2.1.11). Catalysed by aspartate-semialdehyde dehydrogenase: asd (IHE35_01910).
* L-Homoserine <=> O-Succinyl-L-homoserine. Succinyl-CoA + L-Homoserine <=> CoA + O-Succinyl-L-homoserine (R01777, EC 2.3.1.46). Catalysed by homoserine O-acetyltransferase/O-succinyltransferase: IHE35_02110.
* L-Homoserine => O-Acetyl-L-homoserine. Acetyl-CoA + L-Homoserine <=> CoA + O-Acetyl-L-homoserine (R01776, EC 2.3.1.31). Catalysed by homoserine O-acetyltransferase/O-succinyltransferase: IHE35_02110.
* 3-Sulfino-L-alanine => 3-Sulfinylpyruvate. 3-Sulfino-L-alanine + 2-Oxoglutarate <=> 3-Sulfinylpyruvate + L-Glutamate (R02619, EC 2.6.1.1). Catalysed by aspartate aminotransferase: IHE35_09670.
* L-Cysteine <=> Mercaptopyruvate. L-Cysteine + 2-Oxoglutarate <=> Mercaptopyruvate + Glutamate (R00896, EC 2.6.1.1). Catalysed by aspartate aminotransferase: IHE35_09670.
* L-Cysteate <=> 3-Sulfopyruvate. L-Cysteate + 2-Oxoglutarate <=> 3-Sulfopyruvate + L-Glutamate (R02433, EC 2.6.1.1). Catalysed by aspartate aminotransferase: IHE35_09670.
* O-Phospho-L-serine <=> 3-Phosphonooxypyruvate. O-Phospho-L-serine + 2-Oxoglutarate <=> 3-Phosphonooxypyruvate + L-Glutamate (R04173, EC 2.6.1.52). Catalysed by phosphoserine aminotransferase: serC (IHE35_10070).
* O-Phospho-L-serine => L-Cysteine. O-Phospho-L-serine + Hydrogen sulfide <=> L-Cysteine + Orthophosphate (R07274, EC 2.5.1.47). Catalysed by cysteine synthase: cysK.
* O-Acetyl-L-serine => S-Sulfo-L-cysteine. O-Acetyl-L-serine + Thiosulfate <=> S-Sulfo-L-cysteine + Acetate (R03132, EC 2.5.1.144). Catalysed by S-sulfo-L-cysteine synthase (O-acetyl-L-serine-dependent): cysM (IHE35_12015).

Modules complete in this genome
* Cysteine biosynthesis, serine => cysteine (M00021)
